output_orthofinder_from_CFT073 (PaulineGHG/aucomana): L-Ndelta-acetylornithine biosynthesis
Organism: an organism or community that the file does not name
3 reactions and 3 genes.

reaction | equation | compartment | EC | gene rule | PMID
ORNITHINE-GLU-AMINOTRANSFERASE-RXN: Ornithine--oxo-glutarate aminotransferase | L-ornithine + 2-oxoglutarate <-> L-glutamate + L-glutamate-5-semialdehyde | cytosol | - | LF82_3225 | -
GLUTKIN-RXN: Glutamate 5-kinase | L-glutamate + ATP -> γ-L-glutamyl 5-phosphate + ADP | cytosol | - | LF82_1727 | -
GLUTSEMIALDEHYDROG-RXN: Gamma-glutamyl phosphate reductase | γ-L-glutamyl 5-phosphate + NADPH + H+ -> phosphate + NADP+ + L-glutamate-5-semialdehyde | cytosol | - | LF82_1726 | -